Citric Acid Cycle in an organism or community that the file does not name
Subsystem of SRR9206304.asm1 (Gibbons-Lab/2021_microbiome_course_data), a genome-scale metabolic model of an organism or community that the file does not name. It holds 16 reactions and 20 genes.
The model file names no subsystems; reactions are grouped by the subsystem or pathway that their identifiers have in BiGG, VMH, KEGG or MetaCyc, so a group may be only a fragment of its pathway.

1. Oxoglutarate dehydrogenase (dihydrolipoamide S-succinyltransferase), EC 2.3.1.61
   Coenzyme A + S Succinyldihydrolipoamide -> Dihydrolipoamide + Succinyl-CoA  (cytosol)
   Genes: k141_34_53

2. Succinyl-CoA synthetase (ADP-forming), EC 6.2.1.5
   ATP + Coenzyme A + Succinate <-> ADP + Phosphate + Succinyl-CoA  (cytosol)
   Genes: k141_271_8 or (k141_226_10 and k141_226_9)

3. FRD, EC 1.3.5.1
   Flavin adenine dinucleotide reduced + Fumarate -> Flavin adenine dinucleotide oxidized + Succinate  (cytosol)
   Genes: k141_271_17

4. Fumarate reductase
   Fumarate + Menaquinol 8 -> Menaquinone 8 + Succinate  (cytosol)
   Genes: k141_271_17

5. Fumarate reductase, EC 1.3.99.1
   2-Demethylmenaquinol 8 + Fumarate -> 2-Demethylmenaquinone 8 + Succinate  (cytosol)
   Genes: k141_271_17

6. Fumarase, EC 4.2.1.2
   Fumarate + H2O <-> L-Malate  (cytosol)
   Genes: k141_51_13 or k141_77_3

7. Malate dehydrogenase, EC 1.1.1.299, 1.1.1.37
   L-Malate + Nicotinamide adenine dinucleotide <-> H+ + Nicotinamide adenine dinucleotide - reduced + Oxaloacetate  (cytosol)
   Genes: k141_55_40 or k141_84_6

8. Citrate synthase, EC 2.3.3.1, 2.3.3.16, 2.3.3.3
   Acetyl-CoA + H2O + Oxaloacetate -> Citrate + Coenzyme A + H+  (cytosol)
   Genes: k141_153_4

9. Aconitate hydratase, EC 4.2.1.3
   Citrate <-> Isocitrate  (cytosol)
   Genes: k141_153_2 or (k141_81_3 and k141_81_4)

10. Aconitase (half-reaction B, Isocitrate hydro-lyase), EC 4.2.1.3
   Cis-Aconitate + H2O <-> Isocitrate  (cytosol)
   Genes: k141_153_2

11. Isocitrate dehydrogenase (NADP), EC 1.1.1.42
   Isocitrate + Nicotinamide adenine dinucleotide phosphate <-> 2-Oxoglutarate + CO2 + Nicotinamide adenine dinucleotide phosphate - reduced  (cytosol)
   Genes: k141_153_3

12. 2-Oxogluterate dehydrogenase, EC 1.2.1.52, 1.2.4.2, 1.8.1.4, 2.3.1.61
   2-Oxoglutarate + Coenzyme A + Nicotinamide adenine dinucleotide -> CO2 + Nicotinamide adenine dinucleotide - reduced + Succinyl-CoA  (cytosol)
   Genes: k141_243_14 or k141_271_15 or (k141_271_15 and k141_34_53)

13. MNXR84838
   2-Oxoglutarate + Coenzyme A + 2 Oxidized ferredoxin -> CO2 + 2 Reduced ferredoxin + H+ + Succinyl-CoA  (cytosol)
   Genes: k141_73_29 and k141_73_30

14. 2 oxoglutarate decarboxylase, EC 4.1.1.71
   2-Oxoglutarate + H+ -> CO2 + Succinic semialdehyde  (cytosol)
   Genes: k141_228_26

15. Aconitase (half-reaction A, Citrate hydro-lyase), EC 4.2.1.3
   Citrate <-> Cis-Aconitate + H2O  (cytosol)
   Genes: k141_153_2

16. Succinate dehydrogenase, EC 1.3.5.1
   Flavin adenine dinucleotide reduced + Fumarate -> Flavin adenine dinucleotide oxidized + Succinate  (cytosol)
   Genes: k141_161_53 or k141_271_17

Genes: k141_153_2, k141_81_3, k141_81_4, k141_243_14, k141_271_15, k141_34_53, k141_153_4, k141_271_17, k141_51_13, k141_77_3, k141_153_3, k141_73_29, k141_73_30, k141_55_40, k141_84_6, k141_228_26, k141_161_53, k141_271_8, k141_226_10, k141_226_9